742723.0 (lanl/friendlyNets): D-Glutamine and D-glutamate metabolism
Organism: Lachnospiraceae bacterium 2_1_46FAA
3 reactions and 3 genes.
The model file names no subsystems; reactions are grouped by the subsystem or pathway that their identifiers have in BiGG, VMH, KEGG or MetaCyc, so a group may be only a fragment of its pathway.

1. UDP-N-acetylmuramate:L-alanine ligase (ADP-forming), EC 6.3.2.8
   UDP-MurNAc + ATP + L-Alanine => UDP-N-acetylmuramoyl-L-alanine + ADP + Phosphate + H+  (cytosol)
   Genes: EGG80346.1

2. UDP-N-acetylmuramoyl-L-alanine:D-glutamate ligase(ADP-forming), EC 6.3.2.9
   D-Glutamate + ATP + UDP-N-acetylmuramoyl-L-alanine => ADP + Phosphate + H+ + UDP-N-acetylmuramoyl-L-alanyl-D-glutamate  (cytosol)
   Genes: EGG80646.1

3. glutamate racemase, EC 5.1.1.3
   L-Glutamate <=> D-Glutamate  (cytosol)
   Genes: EGG81264.1